One subsystem of iAPECO1_1312 (pascalaldo/bigg_models_data), a genome-scale metabolic model of an organism or community that the file does not name: 6 reactions and 10 genes.

reaction | equation | compartment | EC | gene rule | PMID
glutaminase | L-Glutamine + H2O → L-Glutamate + Ammonium | periplasm | 1.4.1.13, 1.4.7.1, 3.5.1.2 | APECO1_3564 | -
glutamine synthetase | ATP + Ammonium + L-Glutamate → H+ + L-Glutamine + ADP + Phosphate | cytosol | 6.3.1.2 | APECO1_2592 | -
glutaminase | L-Glutamine + H2O → Ammonium + L-Glutamate | cytosol | 1.4.1.13, 1.4.7.1, 3.5.1.2 | APECO1_869 or APECO1_1527 or APECO1_644 | -
Glutamate Decarboxylase | L-Glutamate + H+ → CO2 + 4-Aminobutanoate | cytosol | 4.1.1.15 | APECO1_621 or APECO1_2931 | -
glutamate dehydrogenase (NADP) | Nicotinamide adenine dinucleotide phosphate + L-Glutamate + H2O ⇌ Ammonium + H+ + 2-Oxoglutarate + Nicotinamide adenine dinucleotide phosphate - reduced | cytosol | 1.4.1.13, 1.4.1.3, 1.4.1.4 | APECO1_831 | -
glutamate synthase (NADPH) | H+ + L-Glutamine + 2-Oxoglutarate + Nicotinamide adenine dinucleotide phosphate - reduced → Nicotinamide adenine dinucleotide phosphate + 2 L-Glutamate | cytosol | 1.4.1.13 | APECO1_32232 and APECO1_3223 | -

Genes: APECO1_2592, APECO1_621, APECO1_2931, APECO1_831, APECO1_869, APECO1_1527, APECO1_644, APECO1_3564, APECO1_32232, APECO1_3223

Subsystem: Glutamate Metabolism